Streptomycin biosynthesis in Spiroplasma eriocheiris
Subsystem of KBase model GCF_001029265.1, a genome-scale metabolic model of Spiroplasma eriocheiris. It holds 4 reactions.
The model file names no subsystems; reactions are grouped by the subsystem or pathway that their identifiers have in BiGG, VMH, KEGG or MetaCyc, so a group may be only a fragment of its pathway.

1. dTTP:alpha-D-glucose-1-phosphate thymidylyltransferase, EC 2.7.7.24
   Glucose-1-phosphate + TTP → PPi + dTDPglucose  (cytosol)

2. dTDPglucose 4,6-hydro-lyase, EC 4.2.1.46
   dTDPglucose → H2O + dTDP-4-oxo-6-deoxy-D-glucose  (cytosol)

3. dTDP-4-dehydro-6-deoxy-D-glucose 3,5-epimerase, EC 5.1.3.13
   dTDP-4-oxo-6-deoxy-D-glucose → dTDP-4-oxo-L-rhamnose  (cytosol)

4. dTDP-6-deoxy-L-mannose:NADP+ 4-oxidoreductase, EC 1.1.1.133
   NADPH + H+ + dTDP-4-oxo-L-rhamnose → NADP + dTDP-rhamnose  (cytosol)